# Alanine, aspartate and glutamate metabolism - Myxococcus sp. SDU36
KEGG pathway myk00250
Organism: Myxococcus sp. SDU36 (Prokaryotes > Bacteria > Myxococcota > Myxococcus)
Derived from the reference map by orthology, which does not show that the pathway is active here.
Only part of this genome's gene assignments is listed here.
Class: Metabolism > Amino acid metabolism

Reactions:
- L-Glutamine => Ammonia + L-Glutamate. L-Glutamine + H2O <=> L-Glutamate + Ammonia (R00256, EC 6.3.5.5). Catalysed by carbamoyl-phosphate synthase large subunit: carB (KGD87_06075); carbamoyl-phosphate synthase small subunit: carA (KGD87_06710).
- L-Glutamine => Carbamoyl phosphate. 2 ATP + L-Glutamine + HCO3- + H2O <=> 2 ADP + Orthophosphate + L-Glutamate + Carbamoyl phosphate (R00575, EC 6.3.5.5). Catalysed by carbamoyl-phosphate synthase large subunit: carB; carbamoyl-phosphate synthase small subunit: carA.
- L-Glutamine => D-Glucosamine 6-phosphate. L-Glutamine + D-Fructose 6-phosphate <=> L-Glutamate + D-Glucosamine 6-phosphate (R00768, EC 2.6.1.16). Catalysed by glutamine---fructose-6-phosphate transaminase (isomerizing): glmS (KGD87_33480).
- L-Glutamine => 5-Phosphoribosylamine. 5-Phosphoribosylamine + Diphosphate + L-Glutamate <=> L-Glutamine + 5-Phospho-alpha-D-ribose 1-diphosphate + H2O (R01072, EC 2.4.2.14). Catalysed by amidophosphoribosyltransferase: purF (KGD87_32340).
- N6-(1,2-Dicarboxyethyl)-AMP => Fumarate. N6-(1,2-Dicarboxyethyl)-AMP <=> Fumarate + AMP (R01083, EC 4.3.2.2). Catalysed by adenylosuccinate lyase: purB (KGD87_36625).
- L-Aspartate => N-(L-Arginino)succinate. ATP + L-Citrulline + L-Aspartate <=> AMP + Diphosphate + N-(L-Arginino)succinate (R01954, EC 6.3.4.5). Catalysed by argininosuccinate synthase: argG (KGD87_15085).
- N-(L-Arginino)succinate => Fumarate. N-(L-Arginino)succinate <=> Fumarate + L-Arginine (R01086, EC 4.3.2.1). Catalysed by argininosuccinate lyase: argH (KGD87_15080).
